Inositol phosphate metabolism in Saccharomyces cerevisiae S288C
Subsystem of Model Exported from COBRA Toolbox (hongzhonglu/yeast_GEM_multi_omics_analysis), a genome-scale metabolic model of Saccharomyces cerevisiae S288C. It holds 118 reactions and 12 genes.

1. 4PP-IP5 depyrophosphorylation to IP6
   4-diphospho-1D-myo-inositol pentakisphosphate + H2O -> H+ + myo-inositol hexakisphosphate + phosphate  (cytoplasm)
   Genes: VIP1 or DDP1
   Note: model.S(601,56) curated (PR #222) | rxnDirection curated (PR #227)

2. 5-diphosphoinositol-1,2,3,4,6-pentakisphosphate diphosphohydrolase
   5-diphospho-1D-myo-inositol pentakisphosphate + H2O -> H+ + myo-inositol hexakisphosphate + phosphate  (cytoplasm)
   Genes: DDP1
   Note: model.S(601,65) curated (PR #222)

3. 6PP-IP5 depyrophosphorylation to IP6
   6-diphospho-1D-myo-inositol pentakisphosphate + H2O -> H+ + myo-inositol hexakisphosphate + phosphate  (cytoplasm)
   Genes: VIP1 or DDP1
   Note: model.S(601,75) curated (PR #222) | rxnDirection curated (PR #227)

4. diphosphoinositol-1,3,4,6-tetrakisphosphate diphosphohydrolase
   5,6-bis(diphospho)-1D-myo-inositol tetrakisphosphate + 3 H2O -> 3 H+ + myo-inositol 1,3,4,5,6-pentakisphosphate + 3 phosphate  (cytoplasm)
   Genes: DDP1
   Note: model.S(601,314) curated (PR #222)

5. myo-inositol-1-phosphate synthase
   D-glucose 6-phosphate -> 1D-myo-inositol 1-phosphate  (cytoplasm)
   Genes: INO1

6. myo-inositol 1-phosphatase
   1D-myo-inositol 1-phosphate + H2O -> myo-inositol + phosphate  (cytoplasm)
   Genes: INM2 or INM1

7. PI synthase (1-16:0, 2-16:1), ER membrane
   CDP-diacylglycerol (1-16:0, 2-16:1) + myo-inositol -> 2 H+ + CMP + 1-phosphatidyl-1D-myo-inositol (1-16:0, 2-16:1)  (cytoplasm)
   Genes: PIS1
   Note: model.S(1281,1146) curated (PR #222)

8. PI synthase (1-16:1, 2-16:1), ER membrane
   CDP-diacylglycerol (1-16:1, 2-16:1) + myo-inositol -> 2 H+ + CMP + 1-phosphatidyl-1D-myo-inositol (1-16:1, 2-16:1)  (cytoplasm)
   Genes: PIS1
   Note: model.S(1281,1147) curated (PR #222)

9. PI synthase (1-18:0, 2-16:1), ER membrane
   CDP-diacylglycerol (1-18:0, 2-16:1) + myo-inositol -> 2 H+ + CMP + 1-phosphatidyl-1D-myo-inositol (1-18:0, 2-16:1)  (cytoplasm)
   Genes: PIS1
   Note: model.S(1281,1148) curated (PR #222)

10. PI synthase (1-18:1, 2-16:1), ER membrane
   CDP-diacylglycerol (1-18:1, 2-16:1) + myo-inositol -> 2 H+ + CMP + 1-phosphatidyl-1D-myo-inositol (1-18:1, 2-16:1)  (cytoplasm)
   Genes: PIS1
   Note: model.S(1281,1149) curated (PR #222)

11. PI synthase (1-16:0, 2-18:1), ER membrane
   CDP-diacylglycerol (1-16:0, 2-18:1) + myo-inositol -> 2 H+ + CMP + 1-phosphatidyl-1D-myo-inositol (1-16:0, 2-18:1)  (cytoplasm)
   Genes: PIS1
   Note: model.S(1281,1150) curated (PR #222)

12. PI synthase (1-16:1, 2-18:1), ER membrane
   CDP-diacylglycerol (1-16:1, 2-18:1) + myo-inositol -> 2 H+ + CMP + 1-phosphatidyl-1D-myo-inositol (1-16:1, 2-18:1)  (cytoplasm)
   Genes: PIS1
   Note: model.S(1281,1151) curated (PR #222)

13. PI synthase (1-18:0, 2-18:1), ER membrane
   CDP-diacylglycerol (1-18:0, 2-18:1) + myo-inositol -> 2 H+ + CMP + 1-phosphatidyl-1D-myo-inositol (1-18:0, 2-18:1)  (cytoplasm)
   Genes: PIS1
   Note: model.S(1281,1152) curated (PR #222)

14. PI synthase (1-18:1, 2-18:1), ER membrane
   CDP-diacylglycerol (1-18:1, 2-18:1) + myo-inositol -> 2 H+ + CMP + 1-phosphatidyl-1D-myo-inositol (1-18:1, 2-18:1)  (cytoplasm)
   Genes: PIS1
   Note: model.S(1281,1153) curated (PR #222)

15. PI 3-P phosphatase (1-16:0, 2-16:1), ER membrane
   H2O + 1-phosphatidyl-1D-myo-inositol 3-phosphate (1-16:0, 2-16:1) -> 2 H+ + phosphate + 1-phosphatidyl-1D-myo-inositol (1-16:0, 2-16:1)  (cytoplasm)
   Genes: SAC1
   Note: model.S(1281,1802) curated (PR #222)

16. PI 3-P phosphatase (1-16:1, 2-16:1), ER membrane
   H2O + 1-phosphatidyl-1D-myo-inositol 3-phosphate (1-16:1, 2-16:1) -> 2 H+ + phosphate + 1-phosphatidyl-1D-myo-inositol (1-16:1, 2-16:1)  (cytoplasm)
   Genes: SAC1
   Note: model.S(1281,1803) curated (PR #222)

17. PI 3-P phosphatase (1-18:0, 2-16:1), ER membrane
   H2O + 1-phosphatidyl-1D-myo-inositol 3-phosphate (1-18:0, 2-16:1) -> 2 H+ + phosphate + 1-phosphatidyl-1D-myo-inositol (1-18:0, 2-16:1)  (cytoplasm)
   Genes: SAC1
   Note: model.S(1281,1804) curated (PR #222)

18. PI 3-P phosphatase (1-18:1, 2-16:1), ER membrane
   H2O + 1-phosphatidyl-1D-myo-inositol 3-phosphate (1-18:1, 2-16:1) -> 2 H+ + phosphate + 1-phosphatidyl-1D-myo-inositol (1-18:1, 2-16:1)  (cytoplasm)
   Genes: SAC1
   Note: model.S(1281,1805) curated (PR #222)

19. PI 3-P phosphatase (1-16:0, 2-18:1), ER membrane
   H2O + 1-phosphatidyl-1D-myo-inositol 3-phosphate (1-16:0, 2-18:1) -> 2 H+ + phosphate + 1-phosphatidyl-1D-myo-inositol (1-16:0, 2-18:1)  (cytoplasm)
   Genes: SAC1
   Note: model.S(1281,1806) curated (PR #222)

20. PI 3-P phosphatase (1-16:1, 2-18:1), ER membrane
   H2O + 1-phosphatidyl-1D-myo-inositol 3-phosphate (1-16:1, 2-18:1) -> 2 H+ + phosphate + 1-phosphatidyl-1D-myo-inositol (1-16:1, 2-18:1)  (cytoplasm)
   Genes: SAC1
   Note: model.S(1281,1807) curated (PR #222)

21. PI 3-P phosphatase (1-18:0, 2-18:1), ER membrane
   H2O + 1-phosphatidyl-1D-myo-inositol 3-phosphate (1-18:0, 2-18:1) -> 2 H+ + phosphate + 1-phosphatidyl-1D-myo-inositol (1-18:0, 2-18:1)  (cytoplasm)
   Genes: SAC1
   Note: model.S(1281,1808) curated (PR #222)

22. PI 3-P phosphatase (1-18:1, 2-18:1), ER membrane
   H2O + 1-phosphatidyl-1D-myo-inositol 3-phosphate (1-18:1, 2-18:1) -> 2 H+ + phosphate + 1-phosphatidyl-1D-myo-inositol (1-18:1, 2-18:1)  (cytoplasm)
   Genes: SAC1
   Note: model.S(1281,1809) curated (PR #222)

23. PI 3-P phosphatase (1-16:0, 2-16:1), Golgi membrane
   H2O + 1-phosphatidyl-1D-myo-inositol 3-phosphate (1-16:0, 2-16:1) -> phosphate + 2 H+ + 1-phosphatidyl-1D-myo-inositol (1-16:0, 2-16:1)  (cytoplasm)
   Genes: SAC1
   Note: model.S(1640,1810) curated (PR #222)

24. PI 3-P phosphatase (1-16:1, 2-16:1), Golgi membrane
   H2O + 1-phosphatidyl-1D-myo-inositol 3-phosphate (1-16:1, 2-16:1) -> phosphate + 2 H+ + 1-phosphatidyl-1D-myo-inositol (1-16:1, 2-16:1)  (cytoplasm)
   Genes: SAC1
   Note: model.S(1640,1811) curated (PR #222)

25. PI 3-P phosphatase (1-18:0, 2-16:1), Golgi membrane
   H2O + 1-phosphatidyl-1D-myo-inositol 3-phosphate (1-18:0, 2-16:1) -> phosphate + 2 H+ + 1-phosphatidyl-1D-myo-inositol (1-18:0, 2-16:1)  (cytoplasm)
   Genes: SAC1
   Note: model.S(1640,1812) curated (PR #222)

26. PI 3-P phosphatase (1-18:1, 2-16:1), Golgi membrane
   H2O + 1-phosphatidyl-1D-myo-inositol 3-phosphate (1-18:1, 2-16:1) -> phosphate + 2 H+ + 1-phosphatidyl-1D-myo-inositol (1-18:1, 2-16:1)  (cytoplasm)
   Genes: SAC1
   Note: model.S(1640,1813) curated (PR #222)

27. PI 3-P phosphatase (1-16:0, 2-18:1), Golgi membrane
   H2O + 1-phosphatidyl-1D-myo-inositol 3-phosphate (1-16:0, 2-18:1) -> phosphate + 2 H+ + 1-phosphatidyl-1D-myo-inositol (1-16:0, 2-18:1)  (cytoplasm)
   Genes: SAC1
   Note: model.S(1640,1814) curated (PR #222)

28. PI 3-P phosphatase (1-16:1, 2-18:1), Golgi membrane
   H2O + 1-phosphatidyl-1D-myo-inositol 3-phosphate (1-16:1, 2-18:1) -> phosphate + 2 H+ + 1-phosphatidyl-1D-myo-inositol (1-16:1, 2-18:1)  (cytoplasm)
   Genes: SAC1
   Note: model.S(1640,1815) curated (PR #222)

29. PI 3-P phosphatase (1-18:0, 2-18:1), Golgi membrane
   H2O + 1-phosphatidyl-1D-myo-inositol 3-phosphate (1-18:0, 2-18:1) -> phosphate + 2 H+ + 1-phosphatidyl-1D-myo-inositol (1-18:0, 2-18:1)  (cytoplasm)
   Genes: SAC1
   Note: model.S(1640,1816) curated (PR #222)

30. PI 3-P phosphatase (1-18:1, 2-18:1), Golgi membrane
   H2O + 1-phosphatidyl-1D-myo-inositol 3-phosphate (1-18:1, 2-18:1) -> phosphate + 2 H+ + 1-phosphatidyl-1D-myo-inositol (1-18:1, 2-18:1)  (cytoplasm)
   Genes: SAC1
   Note: model.S(1640,1817) curated (PR #222)

31. PI 4-P phosphatase (1-16:0, 2-16:1), Golgi membrane
   H2O + 1-phosphatidyl-1D-myo-inositol 4-phosphate (1-16:0, 2-16:1) -> phosphate + 2 H+ + 1-phosphatidyl-1D-myo-inositol (1-16:0, 2-16:1)  (cytoplasm)
   Genes: SAC1
   Note: model.S(1640,1842) curated (PR #222)

32. PI 4-P phosphatase (1-16:1, 2-16:1), Golgi membrane
   H2O + 1-phosphatidyl-1D-myo-inositol 4-phosphate (1-16:1, 2-16:1) -> phosphate + 2 H+ + 1-phosphatidyl-1D-myo-inositol (1-16:1, 2-16:1)  (cytoplasm)
   Genes: SAC1
   Note: model.S(1640,1843) curated (PR #222)

33. PI 4-P phosphatase (1-18:0, 2-16:1), Golgi membrane
   H2O + 1-phosphatidyl-1D-myo-inositol 4-phosphate (1-18:0, 2-16:1) -> phosphate + 2 H+ + 1-phosphatidyl-1D-myo-inositol (1-18:0, 2-16:1)  (cytoplasm)
   Genes: SAC1
   Note: model.S(1640,1844) curated (PR #222)

34. PI 4-P phosphatase (1-18:1, 2-16:1), Golgi membrane
   H2O + 1-phosphatidyl-1D-myo-inositol 4-phosphate (1-18:1, 2-16:1) -> phosphate + 2 H+ + 1-phosphatidyl-1D-myo-inositol (1-18:1, 2-16:1)  (cytoplasm)
   Genes: SAC1
   Note: model.S(1640,1845) curated (PR #222)

35. PI 4-P phosphatase (1-16:0, 2-18:1), Golgi membrane
   H2O + 1-phosphatidyl-1D-myo-inositol 4-phosphate (1-16:0, 2-18:1) -> phosphate + 2 H+ + 1-phosphatidyl-1D-myo-inositol (1-16:0, 2-18:1)  (cytoplasm)
   Genes: SAC1
   Note: model.S(1640,1846) curated (PR #222)

36. PI 4-P phosphatase (1-16:1, 2-18:1), Golgi membrane
   H2O + 1-phosphatidyl-1D-myo-inositol 4-phosphate (1-16:1, 2-18:1) -> phosphate + 2 H+ + 1-phosphatidyl-1D-myo-inositol (1-16:1, 2-18:1)  (cytoplasm)
   Genes: SAC1
   Note: model.S(1640,1847) curated (PR #222)

37. PI 4-P phosphatase (1-18:0, 2-18:1), Golgi membrane
   H2O + 1-phosphatidyl-1D-myo-inositol 4-phosphate (1-18:0, 2-18:1) -> phosphate + 2 H+ + 1-phosphatidyl-1D-myo-inositol (1-18:0, 2-18:1)  (cytoplasm)
   Genes: SAC1
   Note: model.S(1640,1848) curated (PR #222)

38. PI 4-P phosphatase (1-18:1, 2-18:1), Golgi membrane
   H2O + 1-phosphatidyl-1D-myo-inositol 4-phosphate (1-18:1, 2-18:1) -> phosphate + 2 H+ + 1-phosphatidyl-1D-myo-inositol (1-18:1, 2-18:1)  (cytoplasm)
   Genes: SAC1
   Note: model.S(1640,1849) curated (PR #222)

39. PI 3,5-P2 phosphatase (1-16:0, 2-16:1), cell envelope
   H2O + 1-phosphatidyl-1D-myo-inositol 3,5-bisphosphate (1-16:0, 2-16:1) -> 2 H+ + 1-phosphatidyl-1D-myo-inositol 3-phosphate (1-16:0, 2-16:1) + phosphate  (cytoplasm)
   Genes: INP52 or INP53
   Note: model.S(600,1850) curated (PR #222)

40. PI 3-P phosphatase (1-16:0, 2-16:1), cell envelope
   H2O + 1-phosphatidyl-1D-myo-inositol 3-phosphate (1-16:0, 2-16:1) -> 2 H+ + 1-phosphatidyl-1D-myo-inositol (1-16:0, 2-16:1) + phosphate  (cytoplasm)
   Genes: INP52 or INP53
   Note: model.S(600,1786) curated (PR #222)

41. PI 3,5-P2 phosphatase (1-16:1, 2-16:1), cell envelope
   H2O + 1-phosphatidyl-1D-myo-inositol 3,5-bisphosphate (1-16:1, 2-16:1) -> 2 H+ + phosphate + 1-phosphatidyl-1D-myo-inositol 3-phosphate (1-16:1, 2-16:1)  (cytoplasm)
   Genes: INP52 or INP53
   Note: model.S(600,1851) curated (PR #222)

42. PI 3-P phosphatase (1-16:1, 2-16:1), cell envelope
   H2O + 1-phosphatidyl-1D-myo-inositol 3-phosphate (1-16:1, 2-16:1) -> 2 H+ + 1-phosphatidyl-1D-myo-inositol (1-16:1, 2-16:1) + phosphate  (cytoplasm)
   Genes: INP52 or INP53
   Note: model.S(600,1787) curated (PR #222)

43. PI 3,5-P2 phosphatase (1-18:0, 2-16:1), cell envelope
   H2O + 1-phosphatidyl-1D-myo-inositol 3,5-bisphosphate (1-18:0, 2-16:1) -> 2 H+ + phosphate + 1-phosphatidyl-1D-myo-inositol 3-phosphate (1-18:0, 2-16:1)  (cytoplasm)
   Genes: INP52 or INP53
   Note: model.S(600,1852) curated (PR #222)

44. PI 3-P phosphatase (1-18:0, 2-16:1), cell envelope
   H2O + 1-phosphatidyl-1D-myo-inositol 3-phosphate (1-18:0, 2-16:1) -> 2 H+ + 1-phosphatidyl-1D-myo-inositol (1-18:0, 2-16:1) + phosphate  (cytoplasm)
   Genes: INP52 or INP53
   Note: model.S(600,1788) curated (PR #222)

45. PI 3,5-P2 phosphatase (1-18:1, 2-16:1), cell envelope
   H2O + 1-phosphatidyl-1D-myo-inositol 3,5-bisphosphate (1-18:1, 2-16:1) -> 2 H+ + phosphate + 1-phosphatidyl-1D-myo-inositol 3-phosphate (1-18:1, 2-16:1)  (cytoplasm)
   Genes: INP52 or INP53
   Note: model.S(600,1853) curated (PR #222)

46. PI 3-P phosphatase (1-18:1, 2-16:1), cell envelope
   H2O + 1-phosphatidyl-1D-myo-inositol 3-phosphate (1-18:1, 2-16:1) -> 2 H+ + 1-phosphatidyl-1D-myo-inositol (1-18:1, 2-16:1) + phosphate  (cytoplasm)
   Genes: INP52 or INP53
   Note: model.S(600,1789) curated (PR #222)

47. PI 3,5-P2 phosphatase (1-16:0, 2-18:1), cell envelope
   H2O + 1-phosphatidyl-1D-myo-inositol 3,5-bisphosphate (1-16:0, 2-18:1) -> 2 H+ + phosphate + 1-phosphatidyl-1D-myo-inositol 3-phosphate (1-16:0, 2-18:1)  (cytoplasm)
   Genes: INP52 or INP53
   Note: model.S(600,1854) curated (PR #222)

48. PI 3-P phosphatase (1-16:0, 2-18:1), cell envelope
   H2O + 1-phosphatidyl-1D-myo-inositol 3-phosphate (1-16:0, 2-18:1) -> 2 H+ + 1-phosphatidyl-1D-myo-inositol (1-16:0, 2-18:1) + phosphate  (cytoplasm)
   Genes: INP52 or INP53
   Note: model.S(600,1790) curated (PR #222)

49. PI 3,5-P2 phosphatase (1-16:1, 2-18:1), cell envelope
   H2O + 1-phosphatidyl-1D-myo-inositol 3,5-bisphosphate (1-16:1, 2-18:1) -> 2 H+ + phosphate + 1-phosphatidyl-1D-myo-inositol 3-phosphate (1-16:1, 2-18:1)  (cytoplasm)
   Genes: INP52 or INP53
   Note: model.S(600,1855) curated (PR #222)

50. PI 3-P phosphatase (1-16:1, 2-18:1), cell envelope
   H2O + 1-phosphatidyl-1D-myo-inositol 3-phosphate (1-16:1, 2-18:1) -> 2 H+ + 1-phosphatidyl-1D-myo-inositol (1-16:1, 2-18:1) + phosphate  (cytoplasm)
   Genes: INP52 or INP53
   Note: model.S(600,1791) curated (PR #222)

51. PI 3,5-P2 phosphatase (1-18:0, 2-18:1), cell envelope
   H2O + 1-phosphatidyl-1D-myo-inositol 3,5-bisphosphate (1-18:0, 2-18:1) -> 2 H+ + phosphate + 1-phosphatidyl-1D-myo-inositol 3-phosphate (1-18:0, 2-18:1)  (cytoplasm)
   Genes: INP52 or INP53
   Note: model.S(600,1856) curated (PR #222)

52. PI 3-P phosphatase (1-18:0, 2-18:1), cell envelope
   H2O + 1-phosphatidyl-1D-myo-inositol 3-phosphate (1-18:0, 2-18:1) -> 2 H+ + 1-phosphatidyl-1D-myo-inositol (1-18:0, 2-18:1) + phosphate  (cytoplasm)
   Genes: INP52 or INP53
   Note: model.S(600,1792) curated (PR #222)

53. PI 3,5-P2 phosphatase (1-18:1, 2-18:1), cell envelope
   H2O + 1-phosphatidyl-1D-myo-inositol 3,5-bisphosphate (1-18:1, 2-18:1) -> 2 H+ + phosphate + 1-phosphatidyl-1D-myo-inositol 3-phosphate (1-18:1, 2-18:1)  (cytoplasm)
   Genes: INP52 or INP53
   Note: model.S(600,1857) curated (PR #222)

54. PI 3-P phosphatase (1-18:1, 2-18:1), cell envelope
   H2O + 1-phosphatidyl-1D-myo-inositol 3-phosphate (1-18:1, 2-18:1) -> 2 H+ + 1-phosphatidyl-1D-myo-inositol (1-18:1, 2-18:1) + phosphate  (cytoplasm)
   Genes: INP52 or INP53
   Note: model.S(600,1793) curated (PR #222)

55. PI 3,5-P2 phosphatase (1-16:0, 2-16:1), cytoplasm
   H2O + 1-phosphatidyl-1D-myo-inositol 3,5-bisphosphate (1-16:0, 2-16:1) -> 2 H+ + phosphate + 1-phosphatidyl-1D-myo-inositol 3-phosphate (1-16:0, 2-16:1)  (cytoplasm)
   Genes: INP52 or INP53
   Note: model.S(601,1858) curated (PR #222)

56. PI 3-P phosphatase (1-16:0, 2-16:1), cytoplasm
   H2O + 1-phosphatidyl-1D-myo-inositol 3-phosphate (1-16:0, 2-16:1) -> 2 H+ + phosphate + 1-phosphatidyl-1D-myo-inositol (1-16:0, 2-16:1)  (cytoplasm)
   Genes: YMR1 or INP52 or INP53
   Note: model.S(601,1794) curated (PR #222)

57. PI 3,5-P2 phosphatase (1-16:1, 2-16:1), cytoplasm
   H2O + 1-phosphatidyl-1D-myo-inositol 3,5-bisphosphate (1-16:1, 2-16:1) -> 2 H+ + phosphate + 1-phosphatidyl-1D-myo-inositol 3-phosphate (1-16:1, 2-16:1)  (cytoplasm)
   Genes: INP52 or INP53
   Note: model.S(601,1859) curated (PR #222)

58. PI 3-P phosphatase (1-16:1, 2-16:1), cytoplasm
   H2O + 1-phosphatidyl-1D-myo-inositol 3-phosphate (1-16:1, 2-16:1) -> 2 H+ + phosphate + 1-phosphatidyl-1D-myo-inositol (1-16:1, 2-16:1)  (cytoplasm)
   Genes: YMR1 or INP52 or INP53
   Note: model.S(601,1795) curated (PR #222)

59. PI 3,5-P2 phosphatase (1-18:0, 2-16:1), cytoplasm
   H2O + 1-phosphatidyl-1D-myo-inositol 3,5-bisphosphate (1-18:0, 2-16:1) -> 2 H+ + phosphate + 1-phosphatidyl-1D-myo-inositol 3-phosphate (1-18:0, 2-16:1)  (cytoplasm)
   Genes: INP52 or INP53
   Note: model.S(601,1860) curated (PR #222)

60. PI 3-P phosphatase (1-18:0, 2-16:1), cytoplasm
   H2O + 1-phosphatidyl-1D-myo-inositol 3-phosphate (1-18:0, 2-16:1) -> 2 H+ + phosphate + 1-phosphatidyl-1D-myo-inositol (1-18:0, 2-16:1)  (cytoplasm)
   Genes: YMR1 or INP52 or INP53
   Note: model.S(601,1796) curated (PR #222)

61. PI 3,5-P2 phosphatase (1-18:1, 2-16:1), cytoplasm
   H2O + 1-phosphatidyl-1D-myo-inositol 3,5-bisphosphate (1-18:1, 2-16:1) -> 2 H+ + phosphate + 1-phosphatidyl-1D-myo-inositol 3-phosphate (1-18:1, 2-16:1)  (cytoplasm)
   Genes: INP52 or INP53
   Note: model.S(601,1861) curated (PR #222)

62. PI 3-P phosphatase (1-18:1, 2-16:1), cytoplasm
   H2O + 1-phosphatidyl-1D-myo-inositol 3-phosphate (1-18:1, 2-16:1) -> 2 H+ + phosphate + 1-phosphatidyl-1D-myo-inositol (1-18:1, 2-16:1)  (cytoplasm)
   Genes: YMR1 or INP52 or INP53
   Note: model.S(601,1797) curated (PR #222)

63. PI 3,5-P2 phosphatase (1-16:0, 2-18:1), cytoplasm
   H2O + 1-phosphatidyl-1D-myo-inositol 3,5-bisphosphate (1-16:0, 2-18:1) -> 2 H+ + phosphate + 1-phosphatidyl-1D-myo-inositol 3-phosphate (1-16:0, 2-18:1)  (cytoplasm)
   Genes: INP52 or INP53
   Note: model.S(601,1862) curated (PR #222)

64. PI 3-P phosphatase (1-16:0, 2-18:1), cytoplasm
   H2O + 1-phosphatidyl-1D-myo-inositol 3-phosphate (1-16:0, 2-18:1) -> 2 H+ + phosphate + 1-phosphatidyl-1D-myo-inositol (1-16:0, 2-18:1)  (cytoplasm)
   Genes: YMR1 or INP52 or INP53
   Note: model.S(601,1798) curated (PR #222)

65. PI 3,5-P2 phosphatase (1-16:1, 2-18:1), cytoplasm
   H2O + 1-phosphatidyl-1D-myo-inositol 3,5-bisphosphate (1-16:1, 2-18:1) -> 2 H+ + phosphate + 1-phosphatidyl-1D-myo-inositol 3-phosphate (1-16:1, 2-18:1)  (cytoplasm)
   Genes: INP52 or INP53
   Note: model.S(601,1863) curated (PR #222)

66. PI 3-P phosphatase (1-16:1, 2-18:1), cytoplasm
   H2O + 1-phosphatidyl-1D-myo-inositol 3-phosphate (1-16:1, 2-18:1) -> 2 H+ + phosphate + 1-phosphatidyl-1D-myo-inositol (1-16:1, 2-18:1)  (cytoplasm)
   Genes: YMR1 or INP52 or INP53
   Note: model.S(601,1799) curated (PR #222)

67. PI 3,5-P2 phosphatase (1-18:0, 2-18:1), cytoplasm
   H2O + 1-phosphatidyl-1D-myo-inositol 3,5-bisphosphate (1-18:0, 2-18:1) -> 2 H+ + phosphate + 1-phosphatidyl-1D-myo-inositol 3-phosphate (1-18:0, 2-18:1)  (cytoplasm)
   Genes: INP52 or INP53
   Note: model.S(601,1864) curated (PR #222)

68. PI 3-P phosphatase (1-18:0, 2-18:1), cytoplasm
   H2O + 1-phosphatidyl-1D-myo-inositol 3-phosphate (1-18:0, 2-18:1) -> 2 H+ + phosphate + 1-phosphatidyl-1D-myo-inositol (1-18:0, 2-18:1)  (cytoplasm)
   Genes: YMR1 or INP52 or INP53
   Note: model.S(601,1800) curated (PR #222)

69. PI 3,5-P2 phosphatase (1-18:1, 2-18:1), cytoplasm
   H2O + 1-phosphatidyl-1D-myo-inositol 3,5-bisphosphate (1-18:1, 2-18:1) -> 2 H+ + phosphate + 1-phosphatidyl-1D-myo-inositol 3-phosphate (1-18:1, 2-18:1)  (cytoplasm)
   Genes: INP52 or INP53
   Note: model.S(601,1865) curated (PR #222)

70. PI 3-P phosphatase (1-18:1, 2-18:1), cytoplasm
   H2O + 1-phosphatidyl-1D-myo-inositol 3-phosphate (1-18:1, 2-18:1) -> 2 H+ + phosphate + 1-phosphatidyl-1D-myo-inositol (1-18:1, 2-18:1)  (cytoplasm)
   Genes: YMR1 or INP52 or INP53
   Note: model.S(601,1801) curated (PR #222)

71. PI 4,5-P2 phosphatase (1-16:0, 2-16:1), cell envelope
   1-phosphatidyl-1D-myo-inositol 4,5-bisphosphate (1-16:0, 2-16:1) + H2O -> 2 H+ + 1-phosphatidyl-1D-myo-inositol 4-phosphate (1-16:0, 2-16:1) + phosphate  (cytoplasm)
   Genes: INP51 or INP52 or INP53
   Note: model.S(600,1866) curated (PR #222)

72. PI 4-P phosphatase (1-16:0, 2-16:1), cell envelope
   1-phosphatidyl-1D-myo-inositol 4-phosphate (1-16:0, 2-16:1) + H2O -> 2 H+ + 1-phosphatidyl-1D-myo-inositol (1-16:0, 2-16:1) + phosphate  (cytoplasm)
   Genes: INP52 or INP53
   Note: model.S(600,1818) curated (PR #222)

73. PI 4,5-P2 phosphatase (1-16:1, 2-16:1), cell envelope
   1-phosphatidyl-1D-myo-inositol 4,5-bisphosphate (1-16:1, 2-16:1) + H2O -> 2 H+ + 1-phosphatidyl-1D-myo-inositol 4-phosphate (1-16:1, 2-16:1) + phosphate  (cytoplasm)
   Genes: INP51 or INP52 or INP53
   Note: model.S(600,1867) curated (PR #222)

74. PI 4-P phosphatase (1-16:1, 2-16:1), cell envelope
   1-phosphatidyl-1D-myo-inositol 4-phosphate (1-16:1, 2-16:1) + H2O -> 2 H+ + 1-phosphatidyl-1D-myo-inositol (1-16:1, 2-16:1) + phosphate  (cytoplasm)
   Genes: INP52 or INP53
   Note: model.S(600,1819) curated (PR #222)

75. PI 4,5-P2 phosphatase (1-18:0, 2-16:1), cell envelope
   1-phosphatidyl-1D-myo-inositol 4,5-bisphosphate (1-18:0, 2-16:1) + H2O -> 2 H+ + 1-phosphatidyl-1D-myo-inositol 4-phosphate (1-18:0, 2-16:1) + phosphate  (cytoplasm)
   Genes: INP51 or INP52 or INP53
   Note: model.S(600,1868) curated (PR #222)

76. PI 4-P phosphatase (1-18:0, 2-16:1), cell envelope
   1-phosphatidyl-1D-myo-inositol 4-phosphate (1-18:0, 2-16:1) + H2O -> 2 H+ + 1-phosphatidyl-1D-myo-inositol (1-18:0, 2-16:1) + phosphate  (cytoplasm)
   Genes: INP52 or INP53
   Note: model.S(600,1820) curated (PR #222)

77. PI 4,5-P2 phosphatase (1-18:1, 2-16:1), cell envelope
   1-phosphatidyl-1D-myo-inositol 4,5-bisphosphate (1-18:1, 2-16:1) + H2O -> 2 H+ + 1-phosphatidyl-1D-myo-inositol 4-phosphate (1-18:1, 2-16:1) + phosphate  (cytoplasm)
   Genes: INP51 or INP52 or INP53
   Note: model.S(600,1869) curated (PR #222)

78. PI 4-P phosphatase (1-18:1, 2-16:1), cell envelope
   1-phosphatidyl-1D-myo-inositol 4-phosphate (1-18:1, 2-16:1) + H2O -> 2 H+ + 1-phosphatidyl-1D-myo-inositol (1-18:1, 2-16:1) + phosphate  (cytoplasm)
   Genes: INP52 or INP53
   Note: model.S(600,1821) curated (PR #222)

79. PI 4,5-P2 phosphatase (1-16:0, 2-18:1), cell envelope
   1-phosphatidyl-1D-myo-inositol 4,5-bisphosphate (1-16:0, 2-18:1) + H2O -> 2 H+ + 1-phosphatidyl-1D-myo-inositol 4-phosphate (1-16:0, 2-18:1) + phosphate  (cytoplasm)
   Genes: INP51 or INP52 or INP53
   Note: model.S(600,1870) curated (PR #222)

80. PI 4-P phosphatase (1-16:0, 2-18:1), cell envelope
   1-phosphatidyl-1D-myo-inositol 4-phosphate (1-16:0, 2-18:1) + H2O -> 2 H+ + 1-phosphatidyl-1D-myo-inositol (1-16:0, 2-18:1) + phosphate  (cytoplasm)
   Genes: INP52 or INP53
   Note: model.S(600,1822) curated (PR #222)

81. PI 4,5-P2 phosphatase (1-16:1, 2-18:1), cell envelope
   1-phosphatidyl-1D-myo-inositol 4,5-bisphosphate (1-16:1, 2-18:1) + H2O -> 2 H+ + 1-phosphatidyl-1D-myo-inositol 4-phosphate (1-16:1, 2-18:1) + phosphate  (cytoplasm)
   Genes: INP51 or INP52 or INP53
   Note: model.S(600,1871) curated (PR #222)

82. PI 4-P phosphatase (1-16:1, 2-18:1), cell envelope
   1-phosphatidyl-1D-myo-inositol 4-phosphate (1-16:1, 2-18:1) + H2O -> 2 H+ + 1-phosphatidyl-1D-myo-inositol (1-16:1, 2-18:1) + phosphate  (cytoplasm)
   Genes: INP52 or INP53
   Note: model.S(600,1823) curated (PR #222)

83. PI 4,5-P2 phosphatase (1-18:0, 2-18:1), cell envelope
   1-phosphatidyl-1D-myo-inositol 4,5-bisphosphate (1-18:0, 2-18:1) + H2O -> 2 H+ + 1-phosphatidyl-1D-myo-inositol 4-phosphate (1-18:0, 2-18:1) + phosphate  (cytoplasm)
   Genes: INP51 or INP52 or INP53
   Note: model.S(600,1872) curated (PR #222)

84. PI 4-P phosphatase (1-18:0, 2-18:1), cell envelope
   1-phosphatidyl-1D-myo-inositol 4-phosphate (1-18:0, 2-18:1) + H2O -> 2 H+ + 1-phosphatidyl-1D-myo-inositol (1-18:0, 2-18:1) + phosphate  (cytoplasm)
   Genes: INP52 or INP53
   Note: model.S(600,1824) curated (PR #222)

85. PI 4,5-P2 phosphatase (1-18:1, 2-18:1), cell envelope
   1-phosphatidyl-1D-myo-inositol 4,5-bisphosphate (1-18:1, 2-18:1) + H2O -> 2 H+ + 1-phosphatidyl-1D-myo-inositol 4-phosphate (1-18:1, 2-18:1) + phosphate  (cytoplasm)
   Genes: INP51 or INP52 or INP53
   Note: model.S(600,1873) curated (PR #222)

86. PI 4-P phosphatase (1-18:1, 2-18:1), cell envelope
   1-phosphatidyl-1D-myo-inositol 4-phosphate (1-18:1, 2-18:1) + H2O -> 2 H+ + 1-phosphatidyl-1D-myo-inositol (1-18:1, 2-18:1) + phosphate  (cytoplasm)
   Genes: INP52 or INP53
   Note: model.S(600,1825) curated (PR #222)

87. PI 4,5-P2 phosphatase (1-16:0, 2-16:1), cytoplasm
   H2O + 1-phosphatidyl-1D-myo-inositol 4,5-bisphosphate (1-16:0, 2-16:1) -> 2 H+ + phosphate + 1-phosphatidyl-1D-myo-inositol 4-phosphate (1-16:0, 2-16:1)  (cytoplasm)
   Genes: INP51 or INP52 or INP53
   Note: model.S(601,1874) curated (PR #222)

88. PI 4-P phosphatase (1-16:0, 2-16:1), cytoplasm
   H2O + 1-phosphatidyl-1D-myo-inositol 4-phosphate (1-16:0, 2-16:1) -> 2 H+ + phosphate + 1-phosphatidyl-1D-myo-inositol (1-16:0, 2-16:1)  (cytoplasm)
   Genes: INP52 or INP53
   Note: model.S(601,1826) curated (PR #222)

89. PI 4,5-P2 phosphatase (1-16:1, 2-16:1), cytoplasm
   H2O + 1-phosphatidyl-1D-myo-inositol 4,5-bisphosphate (1-16:1, 2-16:1) -> 2 H+ + phosphate + 1-phosphatidyl-1D-myo-inositol 4-phosphate (1-16:1, 2-16:1)  (cytoplasm)
   Genes: INP51 or INP52 or INP53
   Note: model.S(601,1875) curated (PR #222)

90. PI 4-P phosphatase (1-16:1, 2-16:1), cytoplasm
   H2O + 1-phosphatidyl-1D-myo-inositol 4-phosphate (1-16:1, 2-16:1) -> 2 H+ + phosphate + 1-phosphatidyl-1D-myo-inositol (1-16:1, 2-16:1)  (cytoplasm)
   Genes: INP52 or INP53
   Note: model.S(601,1827) curated (PR #222)

91. PI 4,5-P2 phosphatase (1-18:0, 2-16:1), cytoplasm
   H2O + 1-phosphatidyl-1D-myo-inositol 4,5-bisphosphate (1-18:0, 2-16:1) -> 2 H+ + phosphate + 1-phosphatidyl-1D-myo-inositol 4-phosphate (1-18:0, 2-16:1)  (cytoplasm)
   Genes: INP51 or INP52 or INP53
   Note: model.S(601,1876) curated (PR #222)

92. PI 4-P phosphatase (1-18:0, 2-16:1), cytoplasm
   H2O + 1-phosphatidyl-1D-myo-inositol 4-phosphate (1-18:0, 2-16:1) -> 2 H+ + phosphate + 1-phosphatidyl-1D-myo-inositol (1-18:0, 2-16:1)  (cytoplasm)
   Genes: INP52 or INP53
   Note: model.S(601,1828) curated (PR #222)

93. PI 4,5-P2 phosphatase (1-18:1, 2-16:1), cytoplasm
   H2O + 1-phosphatidyl-1D-myo-inositol 4,5-bisphosphate (1-18:1, 2-16:1) -> 2 H+ + phosphate + 1-phosphatidyl-1D-myo-inositol 4-phosphate (1-18:1, 2-16:1)  (cytoplasm)
   Genes: INP51 or INP52 or INP53
   Note: model.S(601,1877) curated (PR #222)

94. PI 4-P phosphatase (1-18:1, 2-16:1), cytoplasm
   H2O + 1-phosphatidyl-1D-myo-inositol 4-phosphate (1-18:1, 2-16:1) -> 2 H+ + phosphate + 1-phosphatidyl-1D-myo-inositol (1-18:1, 2-16:1)  (cytoplasm)
   Genes: INP52 or INP53
   Note: model.S(601,1829) curated (PR #222)

95. PI 4,5-P2 phosphatase (1-16:0, 2-18:1), cytoplasm
   H2O + 1-phosphatidyl-1D-myo-inositol 4,5-bisphosphate (1-16:0, 2-18:1) -> 2 H+ + phosphate + 1-phosphatidyl-1D-myo-inositol 4-phosphate (1-16:0, 2-18:1)  (cytoplasm)
   Genes: INP51 or INP52 or INP53
   Note: model.S(601,1878) curated (PR #222)

96. PI 4-P phosphatase (1-16:0, 2-18:1), cytoplasm
   H2O + 1-phosphatidyl-1D-myo-inositol 4-phosphate (1-16:0, 2-18:1) -> 2 H+ + phosphate + 1-phosphatidyl-1D-myo-inositol (1-16:0, 2-18:1)  (cytoplasm)
   Genes: INP52 or INP53
   Note: model.S(601,1830) curated (PR #222)

97. PI 4,5-P2 phosphatase (1-16:1, 2-18:1), cytoplasm
   H2O + 1-phosphatidyl-1D-myo-inositol 4,5-bisphosphate (1-16:1, 2-18:1) -> 2 H+ + phosphate + 1-phosphatidyl-1D-myo-inositol 4-phosphate (1-16:1, 2-18:1)  (cytoplasm)
   Genes: INP51 or INP52 or INP53
   Note: model.S(601,1879) curated (PR #222)

98. PI 4-P phosphatase (1-16:1, 2-18:1), cytoplasm
   H2O + 1-phosphatidyl-1D-myo-inositol 4-phosphate (1-16:1, 2-18:1) -> 2 H+ + phosphate + 1-phosphatidyl-1D-myo-inositol (1-16:1, 2-18:1)  (cytoplasm)
   Genes: INP52 or INP53
   Note: model.S(601,1831) curated (PR #222)

99. PI 4,5-P2 phosphatase (1-18:0, 2-18:1), cytoplasm
   H2O + 1-phosphatidyl-1D-myo-inositol 4,5-bisphosphate (1-18:0, 2-18:1) -> 2 H+ + phosphate + 1-phosphatidyl-1D-myo-inositol 4-phosphate (1-18:0, 2-18:1)  (cytoplasm)
   Genes: INP51 or INP52 or INP53
   Note: model.S(601,1880) curated (PR #222)

100. PI 4-P phosphatase (1-18:0, 2-18:1), cytoplasm
   H2O + 1-phosphatidyl-1D-myo-inositol 4-phosphate (1-18:0, 2-18:1) -> 2 H+ + phosphate + 1-phosphatidyl-1D-myo-inositol (1-18:0, 2-18:1)  (cytoplasm)
   Genes: INP52 or INP53
   Note: model.S(601,1832) curated (PR #222)

101. PI 4,5-P2 phosphatase (1-18:1, 2-18:1), cytoplasm
   H2O + 1-phosphatidyl-1D-myo-inositol 4,5-bisphosphate (1-18:1, 2-18:1) -> 2 H+ + phosphate + 1-phosphatidyl-1D-myo-inositol 4-phosphate (1-18:1, 2-18:1)  (cytoplasm)
   Genes: INP51 or INP52 or INP53
   Note: model.S(601,1881) curated (PR #222)

102. PI 4-P phosphatase (1-18:1, 2-18:1), cytoplasm
   H2O + 1-phosphatidyl-1D-myo-inositol 4-phosphate (1-18:1, 2-18:1) -> 2 H+ + phosphate + 1-phosphatidyl-1D-myo-inositol (1-18:1, 2-18:1)  (cytoplasm)
   Genes: INP52 or INP53
   Note: model.S(601,1833) curated (PR #222)

103. PI 4,5-P2 phosphatase (1-16:0, 2-16:1), ER membrane
   H2O + 1-phosphatidyl-1D-myo-inositol 4,5-bisphosphate (1-16:0, 2-16:1) -> 2 H+ + phosphate + 1-phosphatidyl-1D-myo-inositol 4-phosphate (1-16:0, 2-16:1)  (cytoplasm)
   Genes: INP54
   Note: model.S(1281,1882) curated (PR #222)

104. PI 4-P phosphatase (1-16:0, 2-16:1), ER membrane
   H2O + 1-phosphatidyl-1D-myo-inositol 4-phosphate (1-16:0, 2-16:1) -> 2 H+ + phosphate + 1-phosphatidyl-1D-myo-inositol (1-16:0, 2-16:1)  (cytoplasm)
   Genes: SAC1
   Note: model.S(1281,1834) curated (PR #222)

105. PI 4,5-P2 phosphatase (1-16:1, 2-16:1), ER membrane
   H2O + 1-phosphatidyl-1D-myo-inositol 4,5-bisphosphate (1-16:1, 2-16:1) -> 2 H+ + phosphate + 1-phosphatidyl-1D-myo-inositol 4-phosphate (1-16:1, 2-16:1)  (cytoplasm)
   Genes: INP54
   Note: model.S(1281,1883) curated (PR #222)

106. PI 4-P phosphatase (1-16:1, 2-16:1), ER membrane
   H2O + 1-phosphatidyl-1D-myo-inositol 4-phosphate (1-16:1, 2-16:1) -> 2 H+ + phosphate + 1-phosphatidyl-1D-myo-inositol (1-16:1, 2-16:1)  (cytoplasm)
   Genes: SAC1
   Note: model.S(1281,1835) curated (PR #222)

107. PI 4,5-P2 phosphatase (1-18:0, 2-16:1), ER membrane
   H2O + 1-phosphatidyl-1D-myo-inositol 4,5-bisphosphate (1-18:0, 2-16:1) -> 2 H+ + phosphate + 1-phosphatidyl-1D-myo-inositol 4-phosphate (1-18:0, 2-16:1)  (cytoplasm)
   Genes: INP54
   Note: model.S(1281,1884) curated (PR #222)

108. PI 4-P phosphatase (1-18:0, 2-16:1), ER membrane
   H2O + 1-phosphatidyl-1D-myo-inositol 4-phosphate (1-18:0, 2-16:1) -> 2 H+ + phosphate + 1-phosphatidyl-1D-myo-inositol (1-18:0, 2-16:1)  (cytoplasm)
   Genes: SAC1
   Note: model.S(1281,1836) curated (PR #222)

109. PI 4,5-P2 phosphatase (1-18:1, 2-16:1), ER membrane
   H2O + 1-phosphatidyl-1D-myo-inositol 4,5-bisphosphate (1-18:1, 2-16:1) -> 2 H+ + phosphate + 1-phosphatidyl-1D-myo-inositol 4-phosphate (1-18:1, 2-16:1)  (cytoplasm)
   Genes: INP54
   Note: model.S(1281,1885) curated (PR #222)

110. PI 4-P phosphatase (1-18:1, 2-16:1), ER membrane
   H2O + 1-phosphatidyl-1D-myo-inositol 4-phosphate (1-18:1, 2-16:1) -> 2 H+ + phosphate + 1-phosphatidyl-1D-myo-inositol (1-18:1, 2-16:1)  (cytoplasm)
   Genes: SAC1
   Note: model.S(1281,1837) curated (PR #222)

111. PI 4,5-P2 phosphatase (1-16:0, 2-18:1), ER membrane
   H2O + 1-phosphatidyl-1D-myo-inositol 4,5-bisphosphate (1-16:0, 2-18:1) -> 2 H+ + phosphate + 1-phosphatidyl-1D-myo-inositol 4-phosphate (1-16:0, 2-18:1)  (cytoplasm)
   Genes: INP54
   Note: model.S(1281,1886) curated (PR #222)

112. PI 4-P phosphatase (1-16:0, 2-18:1), ER membrane
   H2O + 1-phosphatidyl-1D-myo-inositol 4-phosphate (1-16:0, 2-18:1) -> 2 H+ + phosphate + 1-phosphatidyl-1D-myo-inositol (1-16:0, 2-18:1)  (cytoplasm)
   Genes: SAC1
   Note: model.S(1281,1838) curated (PR #222)

113. PI 4,5-P2 phosphatase (1-16:1, 2-18:1), ER membrane
   H2O + 1-phosphatidyl-1D-myo-inositol 4,5-bisphosphate (1-16:1, 2-18:1) -> 2 H+ + phosphate + 1-phosphatidyl-1D-myo-inositol 4-phosphate (1-16:1, 2-18:1)  (cytoplasm)
   Genes: INP54
   Note: model.S(1281,1887) curated (PR #222)

114. PI 4-P phosphatase (1-16:1, 2-18:1), ER membrane
   H2O + 1-phosphatidyl-1D-myo-inositol 4-phosphate (1-16:1, 2-18:1) -> 2 H+ + phosphate + 1-phosphatidyl-1D-myo-inositol (1-16:1, 2-18:1)  (cytoplasm)
   Genes: SAC1
   Note: model.S(1281,1839) curated (PR #222)

115. PI 4,5-P2 phosphatase (1-18:0, 2-18:1), ER membrane
   H2O + 1-phosphatidyl-1D-myo-inositol 4,5-bisphosphate (1-18:0, 2-18:1) -> 2 H+ + phosphate + 1-phosphatidyl-1D-myo-inositol 4-phosphate (1-18:0, 2-18:1)  (cytoplasm)
   Genes: INP54
   Note: model.S(1281,1888) curated (PR #222)

116. PI 4-P phosphatase (1-18:0, 2-18:1), ER membrane
   H2O + 1-phosphatidyl-1D-myo-inositol 4-phosphate (1-18:0, 2-18:1) -> 2 H+ + phosphate + 1-phosphatidyl-1D-myo-inositol (1-18:0, 2-18:1)  (cytoplasm)
   Genes: SAC1
   Note: model.S(1281,1840) curated (PR #222)

117. PI 4,5-P2 phosphatase (1-18:1, 2-18:1), ER membrane
   H2O + 1-phosphatidyl-1D-myo-inositol 4,5-bisphosphate (1-18:1, 2-18:1) -> 2 H+ + phosphate + 1-phosphatidyl-1D-myo-inositol 4-phosphate (1-18:1, 2-18:1)  (cytoplasm)
   Genes: INP54
   Note: model.S(1281,1889) curated (PR #222)

118. PI 4-P phosphatase (1-18:1, 2-18:1), ER membrane
   H2O + 1-phosphatidyl-1D-myo-inositol 4-phosphate (1-18:1, 2-18:1) -> 2 H+ + phosphate + 1-phosphatidyl-1D-myo-inositol (1-18:1, 2-18:1)  (cytoplasm)
   Genes: SAC1
   Note: model.S(1281,1841) curated (PR #222)